# Biosynthesis of cofactors - Streptomonospora litoralis (part 1 of 2)
KEGG pathway strr01240
Organism: Streptomonospora litoralis (Prokaryotes > Bacteria > Actinomycetota > Streptomonospora)
Derived from the reference map by orthology, which does not show that the pathway is active here.
Class: Pathway map

Cobalamin biosynthesis, cobyrinate a,c-diamide => cobalamin (module M00122, complete in this genome):
1) Cob(II)yrinate a,c diamide => Adenosyl cobyrinate a,c diamide. 2 ATP + 2 Cob(II)yrinate a,c diamide + [Reduced NADPH---hemoprotein reductase] <=> 2 Triphosphate + 2 Adenosyl cobyrinate a,c diamide + [Oxidized NADPH---hemoprotein reductase] (R12184, EC 2.5.1.17). Catalysed by cob(I)alamin adenosyltransferase: EKD16_05310; cob(I)alamin adenosyltransferase: btuR (EKD16_18220).
2) Adenosyl cobyrinate a,c diamide => Adenosyl cobyrinate hexaamide. Adenosyl cobyrinate a,c diamide + 4 L-Glutamine + 4 ATP + 4 H2O <=> Adenosyl cobyrinate hexaamide + 4 L-Glutamate + 4 Orthophosphate + 4 ADP (R05225, EC 6.3.5.10). Catalysed by adenosylcobyric acid synthase: cobQ (EKD16_18640).
3) Adenosyl cobyrinate hexaamide => Adenosyl cobinamide. ATP + Adenosyl cobyrinate hexaamide + (R)-1-Aminopropan-2-ol <=> ADP + Orthophosphate + Adenosyl cobinamide (R07302, EC 6.3.1.10). Catalysed by adenosylcobinamide-phosphate synthase: EKD16_18635.
4) Adenosyl cobinamide => Adenosyl cobinamide phosphate. Adenosyl cobinamide + ATP <=> Adenosyl cobinamide phosphate + ADP (R05221, EC 2.7.1.156). Catalysed by adenosylcobinamide kinase / adenosylcobinamide-phosphate guanylyltransferase: cobU (EKD16_09890). Alternatively: Adenosyl cobinamide + GTP <=> Adenosyl cobinamide phosphate + GDP (R06558, EC 2.7.1.156). Catalysed by adenosylcobinamide kinase / adenosylcobinamide-phosphate guanylyltransferase: cobU.
- Alternative to steps 3-4: Adenosyl cobyrinate hexaamide => Adenosyl cobinamide phosphate. Adenosyl cobyrinate hexaamide + D-1-Aminopropan-2-ol O-phosphate + ATP <=> Adenosyl cobinamide phosphate + ADP + Orthophosphate (R06529, EC 6.3.1.10). Catalysed by adenosylcobinamide-phosphate synthase: EKD16_18635.
5) Adenosyl cobinamide phosphate => Adenosine-GDP-cobinamide. Adenosyl cobinamide phosphate + GTP <=> Adenosine-GDP-cobinamide + Diphosphate (R05222, EC 2.7.7.62). Catalysed by adenosylcobinamide kinase / adenosylcobinamide-phosphate guanylyltransferase: cobU.
6) New starting compound: Dimethylbenzimidazole => N1-(5-Phospho-alpha-D-ribosyl)-5,6-dimethylbenzimidazole. Nicotinate D-ribonucleotide + Dimethylbenzimidazole <=> Nicotinate + N1-(5-Phospho-alpha-D-ribosyl)-5,6-dimethylbenzimidazole + H+ (R04148, EC 2.4.2.21). Catalysed by nicotinate-nucleotide--dimethylbenzimidazole phosphoribosyltransferase: cobT (EKD16_18135).
7) N1-(5-Phospho-alpha-D-ribosyl)-5,6-dimethylbenzimidazole => alpha-Ribazole. N1-(5-Phospho-alpha-D-ribosyl)-5,6-dimethylbenzimidazole + H2O <=> alpha-Ribazole + Orthophosphate (R04594, EC 3.1.3.73). Catalysed by ribonuclease H / adenosylcobalamin/alpha-ribazole phosphatase: pspA3 (EKD16_14905).
8) Adenosine-GDP-cobinamide + alpha-Ribazole => Cobamide coenzyme. Cobamide coenzyme + GMP <=> Adenosine-GDP-cobinamide + alpha-Ribazole (R05223, EC 2.7.8.26). Catalysed by adenosylcobinamide-GDP ribazoletransferase: cobS (EKD16_09880).

Heme biosynthesis, bacteria, glutamyl-tRNA => coproporphyrin III => heme (module M00926, complete in this genome):
1) L-Glutamyl-tRNA(Glu) => (S)-4-Amino-5-oxopentanoate. L-Glutamyl-tRNA(Glu) + NADPH + H+ <=> (S)-4-Amino-5-oxopentanoate + tRNA(Glu) + NADP+ (R04109, EC 1.2.1.70). Catalysed by glutamyl-tRNA reductase: hemA (EKD16_01645).
2) (S)-4-Amino-5-oxopentanoate => 5-Aminolevulinate. 5-Aminolevulinate <=> (S)-4-Amino-5-oxopentanoate (R02272, EC 5.4.3.8). Catalysed by glutamate-1-semialdehyde 2,1-aminomutase: hemL (EKD16_01725).
3) 5-Aminolevulinate => Porphobilinogen. 2 5-Aminolevulinate <=> Porphobilinogen + 2 H2O (R00036, EC 4.2.1.24). Catalysed by porphobilinogen synthase: hemB1 (EKD16_01660), hemB2 (EKD16_25150).
4) Porphobilinogen => Hydroxymethylbilane. 4 Porphobilinogen + H2O <=> Hydroxymethylbilane + 4 Ammonia (R00084, EC 2.5.1.61). Catalysed by hydroxymethylbilane synthase: hemC1 (EKD16_01650), hemC2 (EKD16_25155).
5) Hydroxymethylbilane => Uroporphyrinogen III. Hydroxymethylbilane <=> Uroporphyrinogen III + H2O (R03165, EC 4.2.1.75). Catalysed by uroporphyrinogen-III synthase: EKD16_12565; uroporphyrinogen III methyltransferase / synthase: nasF (EKD16_01655).
6) Uroporphyrinogen III => Coproporphyrinogen III. Uroporphyrinogen III <=> Coproporphyrinogen III + 4 CO2 (R03197, EC 4.1.1.37). Catalysed by uroporphyrinogen decarboxylase: hemE (EKD16_14590).
7) Coproporphyrinogen III => Coproporphyrin III. Coproporphyrinogen III + 3 Oxygen <=> Coproporphyrin III + 3 Hydrogen peroxide (R04178, EC 1.3.3.15). Catalysed by protoporphyrinogen/coproporphyrinogen III oxidase: hemY (EKD16_14580), crtN (EKD16_18815).
8) Coproporphyrin III => Fe-coproporphyrin III. Fe-coproporphyrin III + 2 H+ <=> Coproporphyrin III + Fe2+ (R11329, EC 4.99.1.9). Catalysed by protoporphyrin/coproporphyrin ferrochelatase: hemH (EKD16_14820).
9) Fe-coproporphyrin III => Heme. Fe-coproporphyrin III + 2 Hydrogen peroxide <=> Heme + 2 CO2 + 4 H2O (R11522, EC 1.3.98.5). Catalysed by hydrogen peroxide-dependent heme synthase: EKD16_14575.

Siroheme biosynthesis, glutamyl-tRNA => siroheme (module M00846, complete in this genome):
1) L-Glutamyl-tRNA(Glu) => (S)-4-Amino-5-oxopentanoate. Reaction R04109 (hemA), as in step 1 of module M00926.
2) (S)-4-Amino-5-oxopentanoate => 5-Aminolevulinate. Reaction R02272 (hemL), as in step 2 of module M00926.
3) 5-Aminolevulinate => Porphobilinogen. Reaction R00036 (hemB1, hemB2), as in step 3 of module M00926.
4) Porphobilinogen => Hydroxymethylbilane. Reaction R00084 (hemC1, hemC2), as in step 4 of module M00926.
5) Hydroxymethylbilane => Uroporphyrinogen III. Reaction R03165 (EKD16_12565, nasF), as in step 5 of module M00926.
6) Uroporphyrinogen III => Precorrin 2. 2 S-Adenosyl-L-methionine + Uroporphyrinogen III <=> 2 S-Adenosyl-L-homocysteine + Precorrin 2 (R03194, EC 2.1.1.107). Catalysed by uroporphyrin-III C-methyltransferase / precorrin-2 dehydrogenase / sirohydrochlorin ferrochelatase: cysG (EKD16_18130); uroporphyrinogen III methyltransferase / synthase: nasF.
7) Precorrin 2 => Sirohydrochlorin. Precorrin 2 + NAD+ <=> Sirohydrochlorin + NADH + H+ (R03947, EC 1.3.1.76). Catalysed by uroporphyrin-III C-methyltransferase / precorrin-2 dehydrogenase / sirohydrochlorin ferrochelatase: cysG.
8) Sirohydrochlorin => Siroheme. Siroheme + 2 H+ <=> Fe2+ + Sirohydrochlorin (R02864, EC 4.99.1.4). Catalysed by uroporphyrin-III C-methyltransferase / precorrin-2 dehydrogenase / sirohydrochlorin ferrochelatase: cysG.

Pyrimidine ribonucleotide biosynthesis, UMP => UDP/UTP,CDP/CTP (module M00052, complete in this genome):
1) UMP <=> UDP. ATP + UMP <=> ADP + UDP (R00158, EC 2.7.4.22). Catalysed by uridylate kinase: pyrH (EKD16_19480).
2) UDP <=> UTP. ATP + UDP <=> ADP + UTP (R00156, EC 2.7.4.6). Catalysed by nucleoside-diphosphate kinase: ndk (EKD16_17885).
3) UTP => CTP. ATP + UTP + Ammonia <=> ADP + Orthophosphate + CTP (R00571, EC 6.3.4.2). Catalysed by CTP synthase: pyrG (EKD16_11080). Alternatively: ATP + UTP + L-Glutamine + H2O <=> ADP + Orthophosphate + CTP + L-Glutamate (R00573, EC 6.3.4.2). Catalysed by CTP synthase: pyrG.
4) CTP <=> CDP. ATP + CDP <=> ADP + CTP (R00570, EC 2.7.4.6). Catalysed by nucleoside-diphosphate kinase: ndk.

NAD biosynthesis, aspartate => quinolinate => NAD (module M00115, complete in this genome):
1) L-Aspartate => Iminoaspartate. L-Aspartate + Oxygen <=> Iminoaspartate + Hydrogen peroxide (R00481, EC 1.4.3.16). Catalysed by L-aspartate oxidase: nadB (EKD16_21585).
2) Iminoaspartate => Quinolinate. Quinolinate + 2 H2O + Orthophosphate <=> Iminoaspartate + Glycerone phosphate (R04292, EC 2.5.1.72). Catalysed by quinolinate synthase: nadA (EKD16_05610).
3) Quinolinate => Nicotinate D-ribonucleotide. Nicotinate D-ribonucleotide + Diphosphate + CO2 <=> Quinolinate + 5-Phospho-alpha-D-ribose 1-diphosphate (R03348, EC 2.4.2.19). Catalysed by nicotinate-nucleotide pyrophosphorylase (carboxylating): nadB.
4) Nicotinate D-ribonucleotide => Deamino-NAD+. ATP + Nicotinate D-ribonucleotide <=> Diphosphate + Deamino-NAD+ (R03005, EC 2.7.7.18). Catalysed by nicotinate-nucleotide adenylyltransferase: nadD (EKD16_17805).
5) Deamino-NAD+ => NAD+. ATP + Deamino-NAD+ + L-Glutamine + H2O <=> AMP + Diphosphate + NAD+ + L-Glutamate (R00257, EC 6.3.5.1). Catalysed by NAD+ synthase (glutamine-hydrolysing): nadE (EKD16_09795).

Pantothenate biosynthesis, valine/L-aspartate => pantothenate (module M00119, complete in this genome):
1) L-Valine <=> 3-Methyl-2-oxobutanoic acid. L-Valine + 2-Oxoglutarate <=> 3-Methyl-2-oxobutanoic acid + L-Glutamate (R01214, EC 2.6.1.42). Catalysed by branched-chain amino acid aminotransferase: ilvE1 (EKD16_05845), ilvE2 (EKD16_09495).
2) 3-Methyl-2-oxobutanoic acid => 2-Dehydropantoate. 5,10-Methylenetetrahydrofolate + 3-Methyl-2-oxobutanoic acid + H2O <=> Tetrahydrofolate + 2-Dehydropantoate (R01226, EC 2.1.2.11). Catalysed by 3-methyl-2-oxobutanoate hydroxymethyltransferase: panB (EKD16_09780).
3) 2-Dehydropantoate => (R)-Pantoate. (R)-Pantoate + NADP+ <=> 2-Dehydropantoate + NADPH + H+ (R02472, EC 1.1.1.169). Catalysed by 2-dehydropantoate 2-reductase: EKD16_12220, EKD16_13900.
4) New starting compound: L-Aspartate => beta-Alanine. L-Aspartate <=> beta-Alanine + CO2 (R00489, EC 4.1.1.11). Catalysed by aspartate 1-decarboxylase: panD (EKD16_14300).
5) (R)-Pantoate + beta-Alanine => Pantothenate. ATP + (R)-Pantoate + beta-Alanine <=> AMP + Diphosphate + Pantothenate (R02473, EC 6.3.2.1). Catalysed by pantoate--beta-alanine ligase: panC (EKD16_21590).

Coenzyme A biosynthesis, pantothenate => CoA (module M00120, complete in this genome):
1) Pantothenate => D-4'-Phosphopantothenate. ATP + Pantothenate <=> ADP + D-4'-Phosphopantothenate (R03018, EC 2.7.1.33). Catalysed by type I pantothenate kinase: coaA (EKD16_20820); type III pantothenate kinase: coaX (EKD16_21580).
2) D-4'-Phosphopantothenate => (R)-4'-Phosphopantothenoyl-L-cysteine. CTP + D-4'-Phosphopantothenate + L-Cysteine <=> CMP + Diphosphate + (R)-4'-Phosphopantothenoyl-L-cysteine (R04231, EC 6.3.2.5). Catalysed by phosphopantothenoylcysteine decarboxylase / phosphopantothenate---cysteine ligase: coaBC (EKD16_10270).
3) (R)-4'-Phosphopantothenoyl-L-cysteine => Pantetheine 4'-phosphate. (R)-4'-Phosphopantothenoyl-L-cysteine <=> Pantetheine 4'-phosphate + CO2 (R03269, EC 4.1.1.36). Catalysed by phosphopantothenoylcysteine decarboxylase / phosphopantothenate---cysteine ligase: coaBC.
4) Pantetheine 4'-phosphate => Dephospho-CoA. ATP + Pantetheine 4'-phosphate <=> Diphosphate + Dephospho-CoA (R03035, EC 2.7.7.3). Catalysed by pantetheine-phosphate adenylyltransferase: coaD (EKD16_19645).
5) Dephospho-CoA => CoA. ATP + Dephospho-CoA <=> ADP + CoA (R00130, EC 2.7.1.24). Catalysed by dephospho-CoA kinase: coaE (EKD16_10965).

Biotin biosynthesis, pimeloyl-ACP/CoA => biotin (module M00123, complete in this genome):
1) Pimeloyl-[acyl-carrier protein] => 8-Amino-7-oxononanoate. Pimeloyl-[acyl-carrier protein] + L-Alanine <=> 8-Amino-7-oxononanoate + Acyl-carrier protein + CO2 (R10124, EC 2.3.1.47). Catalysed by 8-amino-7-oxononanoate synthase: bioF1 (EKD16_07050), bioF2 (EKD16_15745).
2) New starting compound: Pimeloyl-CoA => 8-Amino-7-oxononanoate. Pimeloyl-CoA + L-Alanine <=> 8-Amino-7-oxononanoate + CoA + CO2 (R03210, EC 2.3.1.47). Catalysed by 8-amino-7-oxononanoate synthase: bioF1, bioF2.
3) 8-Amino-7-oxononanoate => 7,8-Diaminononanoate. S-Adenosyl-L-methionine + 8-Amino-7-oxononanoate <=> S-Adenosyl-4-methylthio-2-oxobutanoate + 7,8-Diaminononanoate (R03231, EC 2.6.1.62). Catalysed by adenosylmethionine---8-amino-7-oxononanoate aminotransferase: bioA (EKD16_07055).
4) 7,8-Diaminononanoate => Dethiobiotin. ATP + 7,8-Diaminononanoate + CO2 <=> ADP + Orthophosphate + Dethiobiotin (R03182, EC 6.3.3.3). Catalysed by dethiobiotin synthetase: bioD (EKD16_07060).
5) Dethiobiotin => Biotin. Dethiobiotin + Sulfur donor + 2 S-Adenosyl-L-methionine + 2 e- + 2 H+ <=> Biotin + 2 L-Methionine + 2 5'-Deoxyadenosine (R01078, EC 2.8.1.6). Catalysed by biotin synthase: bioB (EKD16_12420).

Adenine ribonucleotide biosynthesis, IMP => ADP,ATP (module M00049, complete in this genome):
1) IMP => N6-(1,2-Dicarboxyethyl)-AMP. GTP + IMP + L-Aspartate <=> GDP + Orthophosphate + N6-(1,2-Dicarboxyethyl)-AMP (R01135, EC 6.3.4.4). Catalysed by adenylosuccinate synthase: purA (EKD16_23945).
2) N6-(1,2-Dicarboxyethyl)-AMP => AMP. N6-(1,2-Dicarboxyethyl)-AMP <=> Fumarate + AMP (R01083, EC 4.3.2.2). Catalysed by adenylosuccinate lyase: purB (EKD16_23955).
3) AMP => ADP. ATP + AMP <=> 2 ADP (R00127, EC 2.7.4.3). Catalysed by adenylate kinase: adk (EKD16_20925).
4) ADP => ATP. ATP + NDP <=> ADP + Nucleoside triphosphate (R00331, EC 2.7.4.6). Catalysed by nucleoside-diphosphate kinase: ndk.

Lipoic acid biosynthesis, plants and bacteria, octanoyl-ACP => dihydrolipoyl-E2/H (module M00881, complete in this genome):
1) Octanoyl-[acp] => [Lipoyl-carrier protein E2]-N6-octanoyl-L-lysine. Octanoyl-[acp] + Lipoyl-carrier protein E2 <=> [Lipoyl-carrier protein E2]-N6-octanoyl-L-lysine + Acyl-carrier protein (R12427, EC 2.3.1.181). Catalysed by lipoyl(octanoyl) transferase: lipB (EKD16_09855).
2) [Lipoyl-carrier protein E2]-N6-octanoyl-L-lysine => Enzyme N6-(dihydrolipoyl)lysine. [Lipoyl-carrier protein E2]-N6-octanoyl-L-lysine + [Fe-S] cluster scaffold protein carrying a [4Fe-4S]2+ cluster + 2 S-Adenosyl-L-methionine + 2 Reduced [2Fe-2S] ferredoxin + 8 H+ <=> Enzyme N6-(dihydrolipoyl)lysine + [Fe-S] cluster scaffold protein + 2 Hydrogen sulfide + 4 Fe2+ + 2 L-Methionine + 2 5'-Deoxyadenosine + 2 Oxidized [2Fe-2S] ferredoxin (R12423, EC 2.8.1.8). Catalysed by lipoyl synthase: lipA (EKD16_09850).
3) From the substrate of step 1: Octanoyl-[acp] => [Glycine cleavage system H]-N6-octanoyl-L-lysine. Octanoyl-[acp] + Glycine cleavage system H <=> [Glycine cleavage system H]-N6-octanoyl-L-lysine + Acyl-carrier protein (R12428, EC 2.3.1.181). Catalysed by lipoyl(octanoyl) transferase: lipB.
4) [Glycine cleavage system H]-N6-octanoyl-L-lysine => Dihydrolipoylprotein. [Glycine cleavage system H]-N6-octanoyl-L-lysine + [Fe-S] cluster scaffold protein carrying a [4Fe-4S]2+ cluster + 2 S-Adenosyl-L-methionine + 2 Reduced [2Fe-2S] ferredoxin + 8 H+ <=> Dihydrolipoylprotein + [Fe-S] cluster scaffold protein + 2 Hydrogen sulfide + 4 Fe2+ + 2 L-Methionine + 2 5'-Deoxyadenosine + 2 Oxidized [2Fe-2S] ferredoxin (R12424, EC 2.8.1.8). Catalysed by lipoyl synthase: lipA.

Cobalamin biosynthesis, anaerobic, uroporphyrinogen III => sirohydrochlorin => cobyrinate a,c-diamide (module M00924, partly present):
1) Uroporphyrinogen III => Precorrin 2. Reaction R03194 (cysG, nasF), as in step 6 of module M00846.
2) Precorrin 2 => Sirohydrochlorin. Reaction R03947 (cysG), as in step 7 of module M00846.
3) Sirohydrochlorin => Cobalt-sirohydrochlorin. Sirohydrochlorin + Cobalt ion <=> Cobalt-sirohydrochlorin + 2 H+ (R05807, EC 4.99.1.3). Catalysed by sirohydrochlorin cobaltochelatase: cbiX3 (EKD16_18145).
4) Cobalt-sirohydrochlorin => Cobalt-factor III. Cobalt-sirohydrochlorin + S-Adenosyl-L-methionine <=> Cobalt-factor III + S-Adenosyl-L-homocysteine (R05808, EC 2.1.1.151). Catalysed by precorrin-2/cobalt-factor-2 C20-methyltransferase: cobI (EKD16_18205).
5) Cobalt-factor III => Cobalt-precorrin 4. S-Adenosyl-L-methionine + Cobalt-factor III + Reduced acceptor <=> S-Adenosyl-L-homocysteine + Cobalt-precorrin 4 + Acceptor (R11580, EC 2.1.1.272). Catalysed by cobalt-precorrin 5A hydrolase / cobalt-factor III methyltransferase / precorrin-3B C17-methyltransferase: cbiH (EKD16_18185).
6) Cobalt-precorrin 4 => Cobalt-precorrin 5A. Cobalt-precorrin 4 + S-Adenosyl-L-methionine <=> Cobalt-precorrin 5A + S-Adenosyl-L-homocysteine (R05810, EC 2.1.1.271). Catalysed by precorrin-4/cobalt-precorrin-4 C11-methyltransferase: cbiF (EKD16_18200).
7) Cobalt-precorrin 5A => Cobalt-precorrin 5B. Cobalt-precorrin 5A + H2O <=> Cobalt-precorrin 5B + Acetaldehyde (R07772, EC 3.7.1.12). Catalysed by cobalt-precorrin 5A hydrolase / cobalt-factor III methyltransferase / precorrin-3B C17-methyltransferase: cbiH.
8) Cobalt-precorrin 5B => Cobalt-precorrin 6. Cobalt-precorrin 5B + S-Adenosyl-L-methionine <=> Cobalt-precorrin 6 + S-Adenosyl-L-homocysteine (R07773, EC 2.1.1.195). Catalysed by cobalt-precorrin-5B (C1)-methyltransferase: EKD16_18195.
9) Cobalt-precorrin 6 => Cobalt-dihydro-precorrin 6. Reaction R05812. No gene is listed for this step.
10) Cobalt-dihydro-precorrin 6 => Cobalt-precorrin 7. Cobalt-dihydro-precorrin 6 + S-Adenosyl-L-methionine <=> Cobalt-precorrin 7 + S-Adenosyl-L-homocysteine + CO2 (R07774, EC 2.1.1.196). Catalysed by precorrin-6B C5,15-methyltransferase / cobalt-precorrin-6B C5,C15-methyltransferase: cobL (EKD16_18190).
11) Cobalt-precorrin 7 => Cobalt-precorrin 8. Cobalt-precorrin 7 + S-Adenosyl-L-methionine <=> Cobalt-precorrin 8 + S-Adenosyl-L-homocysteine (R07775, EC 2.1.1.289). Catalysed by precorrin-6B C5,15-methyltransferase / cobalt-precorrin-6B C5,C15-methyltransferase: cobL.
12) Cobalt-precorrin 8 <=> Cobyrinate (R05814, EC 5.4.99.60). Catalysed by precorrin-8X/cobalt-precorrin-8 methylmutase: cbiC (EKD16_18150).
13) Cobyrinate => Cob(II)yrinate a,c diamide. Cobyrinate + 2 L-Glutamine + 2 ATP + 2 H2O <=> Cob(II)yrinate a,c diamide + 2 L-Glutamate + 2 ADP + 2 Orthophosphate (R05815, EC 6.3.5.11). Catalysed by cobyrinic acid a,c-diamide synthase: cobB3 (EKD16_18210).

Heme biosynthesis, plants and bacteria, glutamate => heme (module M00121, partly present):
1) L-Glutamate => L-Glutamyl-tRNA(Glu). tRNA(Glu) + L-Glutamate + ATP <=> L-Glutamyl-tRNA(Glu) + Diphosphate + AMP (R05578, EC 6.1.1.17). Catalysed by glutamyl-tRNA synthetase: gltX (EKD16_05880).
2) L-Glutamyl-tRNA(Glu) => (S)-4-Amino-5-oxopentanoate. Reaction R04109 (hemA), as in step 1 of module M00926.
3) (S)-4-Amino-5-oxopentanoate => 5-Aminolevulinate. Reaction R02272 (hemL), as in step 2 of module M00926.
4) 5-Aminolevulinate => Porphobilinogen. Reaction R00036 (hemB1, hemB2), as in step 3 of module M00926.
5) Porphobilinogen => Hydroxymethylbilane. Reaction R00084 (hemC1, hemC2), as in step 4 of module M00926.
6) Hydroxymethylbilane => Uroporphyrinogen III. Reaction R03165 (EKD16_12565, nasF), as in step 5 of module M00926.
7) Uroporphyrinogen III => Coproporphyrinogen III. Reaction R03197 (hemE), as in step 6 of module M00926.
8) Coproporphyrinogen III => Protoporphyrinogen IX. Reaction R03220 or R06895. No gene is listed for this step.
9) Protoporphyrinogen IX => Protoporphyrin. Protoporphyrinogen IX + 3 Oxygen <=> Protoporphyrin + 3 Hydrogen peroxide (R03222, EC 1.3.3.4). Catalysed by protoporphyrinogen/coproporphyrinogen III oxidase: hemY, crtN.
10) Protoporphyrin => Heme. Protoporphyrin + Fe2+ <=> Heme + 2 H+ (R00310, EC 4.98.1.1). Catalysed by protoporphyrin/coproporphyrin ferrochelatase: hemH.

Riboflavin biosynthesis, plants and bacteria, GTP => riboflavin/FMN/FAD (module M00125, partly present):
1) GTP => 2,5-Diamino-6-(5-phospho-D-ribosylamino)pyrimidin-4(3H)-one. GTP + 4 H2O <=> Formate + 2,5-Diamino-6-(5-phospho-D-ribosylamino)pyrimidin-4(3H)-one + 2 Orthophosphate (R00425, EC 3.5.4.25). Catalysed by 3,4-dihydroxy 2-butanone 4-phosphate synthase / GTP cyclohydrolase II: ribBA (EKD16_10360).
2) 2,5-Diamino-6-(5-phospho-D-ribosylamino)pyrimidin-4(3H)-one => 5-Amino-6-(5'-phosphoribosylamino)uracil. 2,5-Diamino-6-(5-phospho-D-ribosylamino)pyrimidin-4(3H)-one + H2O <=> 5-Amino-6-(5'-phosphoribosylamino)uracil + Ammonia (R03459, EC 3.5.4.26). Catalysed by diaminohydroxyphosphoribosylaminopyrimidine deaminase / 5-amino-6-(5-phosphoribosylamino)uracil reductase: ribD2 (EKD16_07985).
3) 5-Amino-6-(5'-phosphoribosylamino)uracil => 5-Amino-6-(5'-phospho-D-ribitylamino)uracil. 5-Amino-6-(5'-phospho-D-ribitylamino)uracil + NADP+ <=> 5-Amino-6-(5'-phosphoribosylamino)uracil + NADPH + H+ (R03458, EC 1.1.1.193). Catalysed by diaminohydroxyphosphoribosylaminopyrimidine deaminase / 5-amino-6-(5-phosphoribosylamino)uracil reductase: ribD2.
4) 5-Amino-6-(5'-phospho-D-ribitylamino)uracil => 5-Amino-6-(1-D-ribitylamino)uracil. Reaction R07280. No gene is listed for this step.
5) New starting compound: D-Ribulose 5-phosphate => L-3,4-Dihydroxybutan-2-one 4-phosphate. D-Ribulose 5-phosphate <=> L-3,4-Dihydroxybutan-2-one 4-phosphate + Formate (R07281, EC 4.1.99.12). Catalysed by 3,4-dihydroxy 2-butanone 4-phosphate synthase / GTP cyclohydrolase II: ribBA.
6) 5-Amino-6-(1-D-ribitylamino)uracil + L-3,4-Dihydroxybutan-2-one 4-phosphate => 6,7-Dimethyl-8-(D-ribityl)lumazine. 5-Amino-6-(1-D-ribitylamino)uracil + L-3,4-Dihydroxybutan-2-one 4-phosphate <=> 6,7-Dimethyl-8-(D-ribityl)lumazine + 2 H2O + Orthophosphate (R04457, EC 2.5.1.78). Catalysed by 6,7-dimethyl-8-ribityllumazine synthase: ribH (EKD16_10365).
7) 6,7-Dimethyl-8-(D-ribityl)lumazine => Riboflavin. 2 6,7-Dimethyl-8-(D-ribityl)lumazine <=> Riboflavin + 5-Amino-6-(1-D-ribitylamino)uracil (R00066, EC 2.5.1.9). Catalysed by riboflavin synthase: ribE (EKD16_10355).
8) Riboflavin => FMN. ATP + Riboflavin <=> ADP + FMN (R00549, EC 2.7.1.26). Catalysed by riboflavin kinase / FMN adenylyltransferase: ribF (EKD16_19055).
9) FMN => FAD. ATP + FMN <=> Diphosphate + FAD (R00161, EC 2.7.7.2). Catalysed by riboflavin kinase / FMN adenylyltransferase: ribF.

Cobalamin biosynthesis, aerobic, uroporphyrinogen III => precorrin 2 => cobyrinate a,c-diamide (module M00925, partly present):
1) Uroporphyrinogen III => Precorrin 2. Reaction R03194 (cysG, nasF), as in step 6 of module M00846.
2) Precorrin 2 => Precorrin 3A. S-Adenosyl-L-methionine + Precorrin 2 <=> S-Adenosyl-L-homocysteine + Precorrin 3A + H+ (R03948, EC 2.1.1.130). Catalysed by precorrin-2/cobalt-factor-2 C20-methyltransferase: cobI.
3) Precorrin 3A => Precorrin 3B. Reaction R05217. No gene is listed for this step.
4) Precorrin 3B => Precorrin 4. S-Adenosyl-L-methionine + Precorrin 3B <=> S-Adenosyl-L-homocysteine + Precorrin 4 (R05180, EC 2.1.1.131). Catalysed by cobalt-precorrin 5A hydrolase / cobalt-factor III methyltransferase / precorrin-3B C17-methyltransferase: cbiH.
5) Precorrin 4 => Precorrin 5. S-Adenosyl-L-methionine + Precorrin 4 <=> S-Adenosyl-L-homocysteine + Precorrin 5 (R05181, EC 2.1.1.133). Catalysed by precorrin-4/cobalt-precorrin-4 C11-methyltransferase: cbiF.
6) Precorrin 5 => Precorrin 6X. Reaction R05219. No gene is listed for this step.
7) Precorrin 6X => Precorrin 6Y. Reaction R05150. No gene is listed for this step.
